Folate metabolism in Escherichia coli O157 H7 str 1125
Subsystem of AGORA2 Escherichia coli O157 H7 str 1125, a genome-scale metabolic model of Escherichia coli O157 H7 str 1125, version 2.01. It holds 24 reactions and 19 genes.

reaction | equation | compartment | EC | gene rule | PMID
ADCS: 4-amino-4-deoxychorismate synthase | chorismate + L-glutamine → 4-amino-4-deoxychorismate + L-glutamate | cytosol | 2.6.1.85 | 997825.3.1534_21.peg or 997825.3.2168_22.peg | -
ADCL: 4-aminobenzoate synthase | 4-amino-4-deoxychorismate → 4-Aminobenzoate + proton + Pyruvate | cytosol | 4.1.3.38 | 997825.3.4730.peg | -
DHPS: dihydropteroate synthase | 2-Amino-4-hydroxy-6-hydroxymethyl-7,8-dihydropteridine + 4-Aminobenzoate → Dihydropteroate + Water | cytosol | 2.5.1.15 | ECF_RS00755 | -
DHFS: dihydrofolate synthase | ATP + Dihydropteroate + L-glutamate → ADP + 7,8-Dihydrofolate + proton + hydrogenphosphate | cytosol | 6.3.2.12 | 997825.3.4583_11_19.peg | -
DHFOR2: dihydrofolate reductase | 7,8-Dihydrofolate + Nicotinamide adenine dinucleotide phosphate ⇌ Folate + Nicotinamide adenine dinucleotide phosphate - reduced | cytosol | 1.5.1.3 | ECF_RS16370 or ECF_RS20030 | -
DHFR: Dihydrofolate Reductase | 7,8-Dihydrofolate + proton + Nicotinamide adenine dinucleotide phosphate - reduced ⇌ Nicotinamide adenine dinucleotide phosphate + 5,6,7,8-Tetrahydrofolate | cytosol | 1.5.1.3 | 997825.3.1106_12.peg | -
FPGS_tm: TetrahydrofolateL-glutamate gamma-ligase (ADP-forming) | ATP + L-glutamate + 5,6,7,8-Tetrahydrofolate → ADP + proton + hydrogenphosphate + Tetrahydrofolyl-[Glu](2) | cytosol | 6.3.2.17 | 997825.3.4583_11_19.peg | -
FOLD3: dihydropteroate synthase | 2-Amino-4-hydroxy-6-hydroxymethyl-7,8-dihydropteridine diphosphate + 4-Aminobenzoate → Dihydropteroate + Diphosphate | cytosol | 2.5.1.15 | 997825.3.5502.peg | -
FPGS7: Folylpolyglutamate Synthetase (10Fthf) | 10-Formyltetrahydrofolate + ATP + 4 L-glutamate → 10-formyltetrahydrofolate-[Glu](5) + ADP + 3 Water + proton + hydrogenphosphate | cytosol | 6.3.2.17 | ECF_RS04805 and ECF_RS04805 | -
AKP1: alkaline phosphatase (Dihydroneopterin) | 7,8-dihydroneopterin 3-triphosphate(4-) + 3 Water → Dihydroneopterin + 2 proton + 3 hydrogenphosphate | cytosol | 3.1.3.1 | ECF_RS20930 | -
DHNPA: dihydroneopterin aldolase | Dihydroneopterin → 2-Amino-4-hydroxy-6-hydroxymethyl-7,8-dihydropteridine + glycolaldehyde | cytosol | 4.1.2.25 | 997825.3.5382_7.peg | -
HPPK: 2-amino-4-hydroxy-6-hydroxymethyldihydropteridine diphosphokinase | 2-Amino-4-hydroxy-6-hydroxymethyl-7,8-dihydropteridine + ATP → 2-Amino-4-hydroxy-6-hydroxymethyl-7,8-dihydropteridine diphosphate + AMP + proton | cytosol | 2.7.6.3 | 997825.3.1009.peg | -
DAPMDH: Meso-diaminopimelate D-dehydrogenase | meso-2,6-Diaminoheptanedioate + Water + Nicotinamide adenine dinucleotide phosphate ⇌ proton + L-2-Amino-6-oxopimelate + Nicotinamide adenine dinucleotide phosphate - reduced + Ammonium | cytosol | 1.4.1.16 | 997825.3.2539.peg | -
DNTPPA: Dihydroneopterin triphosphate pyrophosphatase | 7,8-dihydroneopterin 3-triphosphate(4-) + Water → Dihydroneopterin monophosphate + proton + Diphosphate | cytosol | 3.6.1.- | - | -
DNMPPA: Dihydroneopterin monophosphate dephosphorylase | Dihydroneopterin monophosphate + Water → Dihydroneopterin + hydrogenphosphate | cytosol | 3.6.1.- | - | -
FTHFCL: 5-Formethyltetrahydrofolate Cyclo-Ligase | 5-formyltetrahydrofolate(2-) + ATP → ADP + 5,10-Methenyltetrahydrofolate + hydrogenphosphate | cytosol | 6.3.3.2 | ECF_RS13385 | -
MTHFC: Methenyltetrahydrofolate Cyclohydrolase | Water + 5,10-Methenyltetrahydrofolate ⇌ 10-Formyltetrahydrofolate + proton | cytosol | 3.5.4.9 | ECF_RS21675 and ECF_RS21675 | -
FTHFD: formyltetrahydrofolate deformylase | 10-Formyltetrahydrofolate + Water → Formate + proton + 5,6,7,8-Tetrahydrofolate | cytosol | 3.5.1.10 | ECF_RS23285 | -
MTHFD: Methylenetetrahydrofolate Dehydrogenase (NADP) | 5,10-Methylenetetrahydrofolate + Nicotinamide adenine dinucleotide phosphate ⇌ 5,10-Methenyltetrahydrofolate + Nicotinamide adenine dinucleotide phosphate - reduced | cytosol | 1.5.1.5 | ECF_RS21675 and ECF_RS21675 | -
METFR: methylenetetrahydrofolate reductase NADPH2 | 5-Methyltetrahydrofolate + Nicotinamide adenine dinucleotide phosphate ⇌ 2 proton + 5,10-Methylenetetrahydrofolate + Nicotinamide adenine dinucleotide phosphate - reduced | cytosol | 1.5.1.20 | ECF_RS12480 | -
r0120: GTP 7, 8-8, 9-Dihydrolase | GTP + Water → Formamidopyrimidine nucleoside triphosphate | cytosol | 3.5.4.16 | ECF_RS05565 | -
r0775: Formamidopyrimidine Nucleoside Triphosphate 7, 8-8, 9-Dihydrolase | Formamidopyrimidine nucleoside triphosphate + Water → 2,5-Diaminopyrimidine nucleoside triphosphate + Formate + proton | cytosol | 3.5.4.16 | ECF_RS05565 | -
r0777: GTP 7, 8-8, 9-Dihydrolase | 2,5-Diaminopyrimidine nucleoside triphosphate → 2,5-Diamino-6-(5-triphosphoryl-3,4-trihydroxy-2-oxopentyl)- amino-4-oxopyrimidine | cytosol | 3.5.4.16 | ECF_RS05565 | -
r0708: 2-Amino-4-Hydroxy-6- (Erythro-1, 2, 3-Trihydroxypropyl) Dihydropteridine Triphosphate 7, 8-8, 9-Dihydrolase | 7,8-dihydroneopterin 3-triphosphate(4-) + Water → 2,5-Diamino-6-(5-triphosphoryl-3,4-trihydroxy-2-oxopentyl)- amino-4-oxopyrimidine | cytosol | 3.5.4.16 | ECF_RS05565 | -